Taurine and hypotaurine metabolism in Saccharomyces cerevisiae
Subsystem of Saccharomyces_cerevisiae (Yeast-Species-GEMs, yeastGEM), a genome-scale metabolic model of Saccharomyces cerevisiae. It holds 3 reactions and 3 genes.

reaction | equation | compartment | EC | gene rule | PMID
r_0457: g-glutamyltransferase | glutathione + L-alanine → L-cysteinylglycine + L-gamma-glutamyl-L-alanine | cytoplasm | 2.3.2.2, 3.4.19.13 | ECM38 [YLR299W] | -
r_0469: glutamate decarboxylase | H+ + L-glutamate → CO2 + gamma-aminobutyrate | cytoplasm | 4.1.1.15 | GAD1 [YMR250W] | -
r_0470: glutamate dehydrogenase (NAD) | H2O + L-glutamate + NAD → 2-oxoglutarate + ammonium + H+ + NADH | cytoplasm | 1.4.1.2 | GDH2 [YDL215C] | -

Genes: ECM38, GAD1, GDH2